P1_H8 (Mvgnu/glyclact): Cofactor and Prosthetic Group Metabolism
Organism: an organism or community that the file does not name
7 reactions and 10 genes.
The model file names no subsystems; reactions are grouped by the subsystem or pathway that their identifiers have in BiGG, VMH, KEGG or MetaCyc, so a group may be only a fragment of its pathway.

reaction | equation | compartment | EC | gene rule | PMID
CITDAPPS: Citryl-L2,3-diamino-propionic acid Synthase | 2,3-diaminopropionate + ATP + Citrate + H+ -> ADP + Citryl-L2,3-diamino-propionic acid + Phosphate | cytosol | - | - | -
CITDAPPD: Citryl-L2,3-diamino-propionic acid decarboxylase | Citryl-L2,3-diamino-propionic acid -> Citrl-diaminoethane + CO2 | cytosol | - | - | -
LDPCDES: L-2,3-diaminopropionyl-citryl-diaminoethane Synthase | ATP + Citrate + Citrl-diaminoethane + H2O -> AMP + H+ + L-2,3-diaminopropionyl-citryl-diaminoethane + Diphosphate | cytosol | - | - | -
STFRNS: Staphyloferrin B Synthase | 2-Oxoglutarate + ATP + H2O + L-2,3-diaminopropionyl-citryl-diaminoethane -> AMP + H+ + Diphosphate + Staphyloferrin B | cytosol | - | - | -
THIORDXi: Hydrogen peroxide reductase (thioredoxin) | Hydrogen peroxide + Reduced thioredoxin -> 2 H2O + Oxidized thioredoxin | cytosol | 1.11.1.15, 1.11.1.16 | BDPDOBOL_01868 or BDPDOBOL_02080 or BDPDOBOL_02338 or BDPDOBOL_03299 or (BDPDOBOL_03208 and BDPDOBOL_03299) or (BDPDOBOL_03299 and BDPDOBOL_03983) or (BDPDOBOL_01974 and BDPDOBOL_01975 and BDPDOBOL_03208) or (BDPDOBOL_01974 and BDPDOBOL_01975 and BDPDOBOL_03983) or (BDPDOBOL_01974 and BDPDOBOL_02189 and BDPDOBOL_03208) or (BDPDOBOL_01974 and BDPDOBOL_02189 and BDPDOBOL_03983) | -
GCVHADPr: GcvH-L complex ADP ribosylation | N-Lipoyl gcvh-L protein + Nicotinamide adenine dinucleotide -> N-Lipoyl ADP-ribose gcvh-L protein + Nicotinamide | cytosol | - | - | -
GCVHRADPr: GcvH-L complex reverse ADP ribosylation | N-Lipoyl ADP-ribose gcvh-L protein + H2O -> ADPribose + N-Lipoyl gcvh-L protein + H+ | cytosol | - | BDPDOBOL_02516 | -

Genes: BDPDOBOL_02516, BDPDOBOL_01868, BDPDOBOL_02080, BDPDOBOL_02338, BDPDOBOL_03299, BDPDOBOL_03208, BDPDOBOL_03983, BDPDOBOL_01974, BDPDOBOL_01975, BDPDOBOL_02189